# De Novo Triacylglycerol Biosynthesis TG(16:1(9Z)/15:0/22:2(13Z,16Z)) (SMP0135273)

Organism: Mus musculus
Category: Metabolite Pathway / Metabolic

## Description
A triglyceride (TG, triacylglycerol, TAG, or triacylglyceride) is an ester derived from glycerol and three fatty acids. Triglycerides are the main constituents of body fat in humans and other animals, as well as vegetable fat. They are also present in the blood to enable the bidirectional transference of adipose fat and blood glucose from the liver, and are a major component of human skin oils. (Wikipedia) De novo biosynthesis of triglycerides is also known as the phosphatidic acid pathway, and it is mainly associated with the liver and adipose tissue. All membrane-localized enzymes are coloured dark green in the image. First, dihydroxyacetone phosphate (or glycerone phosphate) from glycolysis is used by the cytosolic enzyme glycerol-3-phosphate dehydrogenase [NAD(+)] to synthesize sn-glycerol 3-phosphate. Second, the mitochondrial outer membrane enzyme glycerol-3-phosphate acyltransferase esterifies an acyl-group to the sn-1 position of sn-glycerol 3-phosphate to form 1-acyl-sn-glycerol 3-phosphate (lysophosphatidic acid or LPA). The next three steps are localized to the endoplasmic reticulum membrane. The enzyme 1-acyl-sn-glycerol-3-phosphate acyltransferase converts LPA into phosphatidic acid (1,2-diacyl-sn-glycerol 3-phosphate) by esterifying an acyl-group to the sn-2 position of the glycerol backbone. Next, magnesium-dependent phosphatidate phosphatase catalyzes the conversion of phosphatidic acid into diacylglycerol. Last, the enzyme diacylglycerol O-acyltransferase synthesizes triacylglycerol from diacylglycerol and a fatty acyl-CoA.

## Reactions among these elements
1. Dihydroxyacetone phosphate + NADH => Glycerol 3-phosphate + NAD; catalysed by Glycerol-3-phosphate dehydrogenase [NAD(+)], cytoplasmic (Gpd1)
2. Palmitoleyl-CoA + Glycerol 3-phosphate => Coenzyme A + LysoPA(16:1(9Z)/0:0); catalysed by Glycerol-3-phosphate acyltransferase (Gpam), glycerol-3-phosphate acyltransferase
3. LysoPA(16:1(9Z)/0:0) + Pentadecanoyl-CoA => Coenzyme A + PA(16:1(9Z)/15:0); catalysed by 1-Acyl-sn-glycerol-3-phosphate acyltransferase
4. PA(16:1(9Z)/15:0) + Water => DG(16:1(9Z)/15:0/0:0) + Phosphate; catalysed by Phosphatidate phosphatase
5. DG(16:1(9Z)/15:0/0:0) + Docosadienoyl-CoA => TG(16:1(9Z)/15:0/22:2(13Z,16Z)) + Coenzyme A; catalysed by Diacylglycerol O-acyltransferase

## Proteins
Glycerol-3-phosphate dehydrogenase [NAD(+)], cytoplasmic (Gpd1, P13707); Glycerol-3-phosphate dehydrogenase [NAD(+)], cytoplasmic (Gpd1, Q5DTS5); Glycerol-3-phosphate acyltransferase; 1-acyl-sn-glycerol-3-phosphate acyltransferase

## Genes in the diagram
Gpam, Agpat1, Lpin1, Dgat1

## Metabolites
Coenzyme A; DG(16:1(9Z)/15:0/0:0); Dihydroxyacetone phosphate; Docosadienoyl-CoA; Glycerol 3-phosphate; Hydrogen Ion; LysoPA(16:1(9Z)/0:0); NAD; NADH; PA(16:1(9Z)/15:0); Palmitoleyl-CoA; Pentadecanoyl-CoA; Phosphate; TG(16:1(9Z)/15:0/22:2(13Z,16Z)); Water

## References
PMID 3027100, PMID 3755721, PMID 3015943, PMID 1721057, PMID 16682971, PMID 16141072, PMID 9299423, PMID 14656967, PMID 15367102, PMID 11792863, PMID 11138012, PMID 9789033